De Novo Triacylglycerol Biosynthesis TG(18:3(6Z,9Z,12Z)/18:4(6Z,9Z,12Z,15Z)/20:2(11Z,14Z)) (SMP0066901, PW067911)

Organism: Mus musculus
Category: Metabolic
Propagated by homology from PW034223

Summary:
A triglyceride (TG, triacylglycerol, TAG, or triacylglyceride) is an ester derived from glycerol and three fatty acids. Triglycerides are the main constituents of body fat in humans and other animals, as well as vegetable fat. They are also present in the blood to enable the bidirectional transference of adipose fat and blood glucose from the liver, and are a major component of human skin oils (Wikipedia). De novo biosynthesis of triglycerides is also known as the phosphatidic acid pathway, and it is mainly associated with the liver and adipose tissue. All membrane-localized enzymes are coloured dark green in the image. First, dihydroxyacetone phosphate (or glycerone phosphate) from glycolysis is used by the cytosolic enzyme glycerol-3-phosphate dehydrogenase [NAD(+)] to synthesize sn-glycerol 3-phosphate. Second, the mitochondrial outer membrane enzyme glycerol-3-phosphate acyltransferase esterifies an acyl-group to the sn-1 position of sn-glycerol 3-phosphate to form 1-acyl-sn-glycerol 3-phosphate (lysophosphatidic acid or LPA). The next three steps are localized to the endoplasmic reticulum membrane. The enzyme 1-acyl-sn-glycerol-3-phosphate acyltransferase converts LPA into phosphatidic acid (1,2-diacyl-sn-glycerol 3-phosphate) by esterifying an acyl-group to the sn-2 position of the glycerol backbone. Next, magnesium-dependent phosphatidate phosphatase catalyzes the conversion of phosphatidic acid into diacylglycerol. Last, the enzyme diacylglycerol O-acyltransferase synthesizes triacylglycerol from diacylglycerol and a fatty acyl-CoA.

Reactions and transport:
1. NADH + Dihydroxyacetone phosphate + Hydrogen Ion => NAD + Glycerol 3-phosphate; enzyme: Glycerol-3-phosphate dehydrogenase [NAD(+)], cytoplasmic (Gpd1)
2. gamma-Linolenoyl-CoA + Glycerol 3-phosphate => Coenzyme A + LPA(18:3(6Z,9Z,12Z)/0:0); enzyme: Glycerol-3-phosphate acyltransferase 1, mitochondrial (Gpam)
3. Transport: LPA(18:3(6Z,9Z,12Z)/0:0) [Mitochondrial Outer Membrane] => LPA(18:3(6Z,9Z,12Z)/0:0) [Endoplasmic Reticulum Membrane]
4. LPA(18:3(6Z,9Z,12Z)/0:0) + Stearidonoyl-CoA => Coenzyme A + PA(18:3(6Z,9Z,12Z)/18:4(6Z,9Z,12Z,15Z)); enzyme: 1-acyl-sn-glycerol-3-phosphate acyltransferase beta (Agpat2)
5. Water + PA(18:3(6Z,9Z,12Z)/18:4(6Z,9Z,12Z,15Z)) => DG(18:3(6Z,9Z,12Z)/18:4(6Z,9Z,12Z,15Z)/0:0) + Phosphate; enzyme: Phosphatidate phosphatase LPIN1 (Lpin1)
6. DG(18:3(6Z,9Z,12Z)/18:4(6Z,9Z,12Z,15Z)/0:0) + Eicosadienoyl-CoA => Coenzyme A + TG(18:3(6Z,9Z,12Z)/18:4(6Z,9Z,12Z,15Z)/20:2(11Z,14Z)); enzyme: Diacylglycerol O-acyltransferase 1 (Dgat1)

Linked pathways:
Glycolysis via Dihydroxyacetone phosphate

Proteins:
Diacylglycerol O-acyltransferase 1 (Dgat1, Q9Z2A7); Glycerol-3-phosphate acyltransferase 1, mitochondrial (Gpam, Q61586); Phosphatidate phosphatase LPIN1 (Lpin1, Q91ZP3); 1-acyl-sn-glycerol-3-phosphate acyltransferase beta (Agpat2, Q8K3K7); Glycerol-3-phosphate dehydrogenase [NAD(+)], cytoplasmic (Gpd1, P13707)

Metabolites:
Coenzyme A; DG(18:3(6Z,9Z,12Z)/18:4(6Z,9Z,12Z,15Z)/0:0); Dihydroxyacetone phosphate; Eicosadienoyl-CoA; Glycerol 3-phosphate; Hydrogen Ion; LPA(18:3(6Z,9Z,12Z)/0:0); NAD; NADH; PA(18:3(6Z,9Z,12Z)/18:4(6Z,9Z,12Z,15Z)); Phosphate; Stearidonoyl-CoA; TG(18:3(6Z,9Z,12Z)/18:4(6Z,9Z,12Z,15Z)/20:2(11Z,14Z)); Water; gamma-Linolenoyl-CoA

References:
PMID 8944226